OSuccModel (HelgeMonsson/MasterThesis): Lipopolysaccharide Biosynthesis / Recycling
Organism: Escherichia coli str. K-12 substr. MG1655
72 reactions and 59 genes.
The model file names no subsystems; reactions are grouped by the subsystem or pathway that their identifiers have in BiGG, VMH, KEGG or MetaCyc, so a group may be only a fragment of its pathway.

1. 3-hydroxybenzoyl-CoA thioesterase
   3-hydroxybenzoyl-CoA + H2O → 3-Hydroxybenzoate + CoA  (cytosol)
   Genes: entH [b0597]

2. Enterobacterial common antigen transferase (flippase, cytoplasm to periplasm)
   Undecaprenyl-diphospho N-acetylglucosamine-N-acetylmannosaminuronate-N-acetamido-4,6-dideoxy-D-galactose [cytosol] → Undecaprenyl-diphospho N-acetylglucosamine-N-acetylmannosaminuronate-N-acetamido-4,6-dideoxy-D-galactose [periplasm]
   Genes: wzxE [b3792]

3. Enterobacterial common antigen polymerase (periplasm)
   2 Undecaprenyl-diphospho N-acetylglucosamine-N-acetylmannosaminuronate-N-acetamido-4,6-dideoxy-D-galactose → (enterobacterial common antigen)x2 undecaprenyl-diphosphate + H+ + Undecaprenyl diphosphate  (periplasm)
   Genes: wzzE [b3785] and wzyE [b3793]

4. Enterobacterial common antigen polymerase (periplasm)
   (enterobacterial common antigen)x2 undecaprenyl-diphosphate + Undecaprenyl-diphospho N-acetylglucosamine-N-acetylmannosaminuronate-N-acetamido-4,6-dideoxy-D-galactose → (enterobacterial common antigen)x3 undecaprenyl-diphosphate + H+ + Undecaprenyl diphosphate  (periplasm)
   Genes: wzzE [b3785] and wzyE [b3793]

5. Enterobacterial common antigen polymerase (periplasm)
   (enterobacterial common antigen)x3 undecaprenyl-diphosphate + Undecaprenyl-diphospho N-acetylglucosamine-N-acetylmannosaminuronate-N-acetamido-4,6-dideoxy-D-galactose → (enterobacterial common antigen)x4 undecaprenyl-diphosphate + H+ + Undecaprenyl diphosphate  (periplasm)
   Genes: wzzE [b3785] and wzyE [b3793]

6. Enterobacterial common antigen (x4) O-antigen ligase (periplasm)
   Core oligosaccharide lipid A + (enterobacterial common antigen)x4 undecaprenyl-diphosphate → (enterobacterial common antigen)x4 core oligosaccharide lipid A + H+ + Undecaprenyl diphosphate  (periplasm)
   Genes: waaL [b3622]

7. Enterobacterial common antigen (x4) core oligosaccharide lipid A transport via ABC system (periplasm to extracellular)
   ATP [cytosol] + (enterobacterial common antigen)x4 core oligosaccharide lipid A [periplasm] + H2O [cytosol] → ADP [cytosol] + (enterobacterial common antigen)x4 core oligosaccharide lipid A [extracellular space] + H+ [cytosol] + Phosphate [cytosol]
   Genes: lptG [b4262] and lptF [b4261] and lptC [b3199] and lptB [b3201] and lptA [b3200] and lptD [b0054] and lptE [b0641]

8. Lipid A core kinase (periplasm)
   Core oligosaccharide lipid A + Undecaprenyl diphosphate → Core oligosaccharide lipid A diphosphate + Undecaprenyl phosphate  (periplasm)
   Genes: lpxT [b2174]

9. Core oligosaccharide lipid A diphosphate transport via ABC system (periplasm to extracellular)
   ATP [cytosol] + Core oligosaccharide lipid A diphosphate [periplasm] + H2O [cytosol] → ADP [cytosol] + Core oligosaccharide lipid A diphosphate [extracellular space] + H+ [cytosol] + Phosphate [cytosol]
   Genes: lptG [b4262] and lptF [b4261] and lptC [b3199] and lptB [b3201] and lptA [b3200] and lptD [b0054] and lptE [b0641]

10. Undecaprenyl phosphate transport (cytoplasm to periplasm)
   Undecaprenyl phosphate [periplasm] → Undecaprenyl phosphate [cytosol]

11. Undecaprenyl phosphate-L-Ara4FN transferase
   Undecaprenyl phosphate + Uridine 5''-diphospho-{beta}-4-deoxy-4-formamido-L-arabinose → Undecaprenyl phosphate-4-amino-4-formyl-L-arabinose + UDP  (cytosol)
   Genes: arnC [b2254]

12. Undecaprenyl phosphate-L-Ara4FN formylase
   H2O + Undecaprenyl phosphate-4-amino-4-formyl-L-arabinose → Formate + Undecaprenyl phosphate-4-amino-4-deoxy-L-arabinose  (cytosol)
   Genes: arnD [b2256]

13. Transport (cytoplasm to periplasm)
   Undecaprenyl phosphate-4-amino-4-deoxy-L-arabinose [cytosol] → Undecaprenyl phosphate-4-amino-4-deoxy-L-arabinose [periplasm]
   Genes: arnF [b2258] and arnE [b4544]

14. 4-amino-4-deoxy-L-arabinotransferase (LPS lipid A modification, periplasmic face of membrane))
   Core oligosaccharide lipid A + Undecaprenyl phosphate-4-amino-4-deoxy-L-arabinose → 4-Amino-4-deoxy-L-arabinose modified core oligosaccharide lipid A + Undecaprenyl phosphate  (periplasm)
   Genes: arnT [b2257]

15. Arabinose modified core oligosaccharide lipid A transport via ABC system (periplasm to extracellular)
   4-Amino-4-deoxy-L-arabinose modified core oligosaccharide lipid A [periplasm] + ATP [cytosol] + H2O [cytosol] → 4-Amino-4-deoxy-L-arabinose modified core oligosaccharide lipid A [extracellular space] + ADP [cytosol] + H+ [cytosol] + Phosphate [cytosol]
   Genes: lptG [b4262] and lptF [b4261] and lptC [b3199] and lptB [b3201] and lptA [b3200] and lptD [b0054] and lptE [b0641]

16. KDO(2)-lipid IV A transport via ABC system (periplasm to extracellular)
   ATP [cytosol] + H2O [cytosol] + KDO(2)-lipid IV(A) [periplasm] → ADP [cytosol] + H+ [cytosol] + KDO(2)-lipid IV(A) [extracellular space] + Phosphate [cytosol]
   Genes: lptG [b4262] and lptF [b4261] and lptC [b3199] and lptB [b3201] and lptA [b3200] and lptD [b0054] and lptE [b0641]

17. 3-deoxy -D-manno-octulosonic -acid 8-phosphate synthase, EC 2.5.1.55
   D-Arabinose 5-phosphate + H2O + Phosphoenolpyruvate → 3-Deoxy-D-manno-octulosonate 8-phosphate + Phosphate  (cytosol)
   Genes: kdsA [b1215]

18. 3-deoxy-manno-octulosonate-8-phosphatase, EC 3.1.3.45
   H2O + 3-Deoxy-D-manno-octulosonate 8-phosphate → 3-Deoxy-D-manno-2-octulosonate + Phosphate  (cytosol)
   Genes: kdsC [b3198]

19. 3-deoxy-manno-octulosonate cytidylyltransferase, EC 2.7.7.38
   CTP + 3-Deoxy-D-manno-2-octulosonate → CMP-3-deoxy-D-manno-octulosonate + Diphosphate  (cytosol)
   Genes: kdsB [b0918]

20. 3-deoxy-D-manno-octulosonic acid transferase, EC 2.4.99.12
   CMP-3-deoxy-D-manno-octulosonate + 2,3,2'3'-Tetrakis(beta-hydroxymyristoyl)-D-glucosaminyl-1,6-beta-D-glucosamine 1,4'-bisphosphate → CMP + H+ + KDO-lipid IV(A)  (cytosol)
   Genes: waaA [b3633]

21. 3-deoxy-D-manno-octulosonic acid transferase, EC 2.4.99.13
   CMP-3-deoxy-D-manno-octulosonate + KDO-lipid IV(A) → CMP + H+ + KDO(2)-lipid IV(A)  (cytosol)
   Genes: waaA [b3633]

22. Endotoxin Synthesis (lauroyl transferase), EC 2.3.1.241
   Dodecanoyl-ACP (n-C12:0ACP) + KDO(2)-lipid IV(A) → Acyl carrier protein + KDO(2)-lipid IV(A) with laurate  (cytosol)
   Genes: lpxL [b1054]

23. UDP-N-acetylglucosamine acyltransferase, EC 2.3.1.129
   (R)-3-Hydroxytetradecanoyl-[acyl-carrier protein] + UDP-N-acetyl-D-glucosamine ⇌ Acyl carrier protein + UDP-3-O-(3-hydroxytetradecanoyl)-N-acetylglucosamine  (cytosol)
   Genes: acpP [b1094] and lpxA [b0181]

24. UDP-3-O-acetylglucosamine deacetylase, EC 3.5.1.108
   H2O + UDP-3-O-(3-hydroxytetradecanoyl)-N-acetylglucosamine → Acetate + UDP-3-O-(3-hydroxytetradecanoyl)-D-glucosamine  (cytosol)
   Genes: lpxC [b0096]

25. UDP-3-O-(3-hydroxymyristoyl)glucosamine acyltransferase, EC 2.3.1.191
   (R)-3-Hydroxytetradecanoyl-[acyl-carrier protein] + UDP-3-O-(3-hydroxytetradecanoyl)-D-glucosamine → Acyl carrier protein + H+ + UDP-2,3-bis(3-hydroxytetradecanoyl)glucosamine  (cytosol)
   Genes: lpxD [b0179]

26. Lipid A disaccaride synthase, EC 2.4.1.182
   2,3-Bis(3-hydroxytetradecanoyl)-beta-D-glucosaminyl 1-phosphate + UDP-2,3-bis(3-hydroxytetradecanoyl)glucosamine → H+ + Lipid A Disaccharide + UDP  (cytosol)
   Genes: lpxB [b0182]

27. Tetraacyldisaccharide 4'kinase, EC 2.7.1.130
   ATP + Lipid A Disaccharide → ADP + H+ + 2,3,2'3'-Tetrakis(beta-hydroxymyristoyl)-D-glucosaminyl-1,6-beta-D-glucosamine 1,4'-bisphosphate  (cytosol)
   Genes: lpxK [b0915]

28. UDP-sugar hydrolase, EC 3.6.1.54
   H2O + UDP-2,3-bis(3-hydroxytetradecanoyl)glucosamine → 2 H+ + 2,3-Bis(3-hydroxytetradecanoyl)-beta-D-glucosaminyl 1-phosphate + UMP  (cytosol)
   Genes: lpxH [b0524]

29. Endotoxin Synthesis (myristoyl transferase), EC 2.3.1.243
   KDO(2)-lipid IV(A) with laurate + Myristoyl-ACP (n-C14:0ACP) → Acyl carrier protein + KDO(2)-lipid (A)  (cytosol)
   Genes: lpxM [b1855]

30. Heptosyltransferase I (LPS core synthesis), EC 2.4
   ADP-L-glycero-D-manno-heptose + KDO(2)-lipid (A) → ADP + H+ + Heptosyl-kdo2-lipidA  (cytosol)
   Genes: waaC [b3621]

31. Heptosyltransferase II (LPS core synthesis), EC 2
   ADP-L-glycero-D-manno-heptose + Heptosyl-kdo2-lipidA → ADP + H+ + Heptosyl-heptosyl-kdo2-lipidA  (cytosol)
   Genes: waaF [b3620]

32. LPS heptose kinase I (LPS core synthesis)
   ATP + Heptosyl-heptosyl-kdo2-lipidA → ADP + H+ + Phospho-heptosyl-heptosyl-kdo2-lipidA  (cytosol)
   Genes: waaP [b3630]

33. Heptosyltransferase III (LPS core synthesis)
   ADP-L-glycero-D-manno-heptose + Phospho-heptosyl-heptosyl-kdo2-lipidA → ADP + H+ + Heptosyl-phospho-heptosyl-heptosyl-kdo2-lipidA  (cytosol)
   Genes: waaQ [b3632]

34. LPS heptose kinase II (LPS core synthesis)
   ATP + Heptosyl-phospho-heptosyl-heptosyl-kdo2-lipidA → ADP + H+ + Phospho-heptosyl-phospho-heptosyl-heptosyl-kdo2-lipidA  (cytosol)
   Genes: waaY [b3625]

35. 3-deoxy-D-manno-octulosonic acid transferase III (LPS core biosynthesis)
   CMP-3-deoxy-D-manno-octulosonate + Phospho-heptosyl-phospho-heptosyl-heptosyl-kdo2-lipidA → CMP + H+ + Kdo-phospho-heptosyl-phospho-heptosyl-heptosyl-kdo2-lipidA  (cytosol)
   Genes: waaZ [b3624]

36. Rhamnosyltransferase I (LPS core biosynthesis)
   DTDP-L-rhamnose + Kdo-phospho-heptosyl-phospho-heptosyl-heptosyl-kdo2-lipidA → DTDP + H+ + Inner core oligosaccharide lipid A (E coli)  (cytosol)
   Genes: waaS [b3629]

37. Glucosyltransferase I (LPS core synthesis)
   Inner core oligosaccharide lipid A (E coli) + UDPglucose → Glucosyl-inner core oligosaccharide lipid A + H+ + UDP  (cytosol)
   Genes: waaG [b3631]

38. Galactosyltransferase I (LPS core synthesis)
   Glucosyl-inner core oligosaccharide lipid A + UDPglucose → Galactosyl-glucosyl-inner core oligosaccharide lipid A + H+ + UDP  (cytosol)
   Genes: waaB [b3628]

39. Glucosyltransferase II (LPS core synthesis)
   Galactosyl-glucosyl-inner core oligosaccharide lipid A + UDPglucose → Glucosyl-galactosyl-glucosyl-inner core oligosaccharide lipid A + H+ + UDP  (cytosol)
   Genes: waaO [b3627]

40. Glucosyltransferase III (LPS core synthesis)
   Glucosyl-galactosyl-glucosyl-inner core oligosaccharide lipid A + UDPglucose → Glucosyl-glucosyl-galactosyl-glucosyl-inner core oligosaccharide lipid A + H+ + UDP  (cytosol)
   Genes: waaJ [b3626]

41. Heptosyltransferase IV (LPS core synthesis), EC 2.4.1.56
   ADP-L-glycero-D-manno-heptose + Glucosyl-glucosyl-galactosyl-glucosyl-inner core oligosaccharide lipid A → ADP + Core oligosaccharide lipid A + H+  (cytosol)
   Genes: waaU [b3623]

42. Core oligosaccharide lipid A transport via ABC system (periplasm)
   ATP [cytosol] + Core oligosaccharide lipid A [cytosol] + H2O [cytosol] → ADP [cytosol] + Core oligosaccharide lipid A [periplasm] + H+ [cytosol] + Phosphate [cytosol]
   Genes: msbA [b0914]

43. Core oligosaccharide lipid A transport via ABC system (periplasm to extracellular)
   ATP [cytosol] + Core oligosaccharide lipid A [periplasm] + H2O [cytosol] → ADP [cytosol] + Core oligosaccharide lipid A [extracellular space] + H+ [cytosol] + Phosphate [cytosol]
   Genes: lptE [b0641] and lptA [b3200] and lptG [b4262] and lptB [b3201] and lptC [b3199] and lptD [b0054] and lptF [b4261]

44. Core oligosaccharide lipid A:hexadecanoate transferase (n-C16:0) (extracellular membrane)
   Core oligosaccharide lipid A + H+ + Hexadecanoate (n-C16:0) → H2O + Hepta-acylated core oligosaccharide lipid A (E. coli)  (extracellular space)
   Genes: pagP [b0622]

45. O16 anitgen (x4) ligase (periplasm)
   Core oligosaccharide lipid A + (O16 antigen)x4 undecaprenyl diphosphate → H+ + (O16 antigen)x4 core oligosaccharide lipid A + Undecaprenyl diphosphate  (periplasm)
   Genes: waaL [b3622]

46. O16 antigen (x4) core oligosaccharide lipid A transport via ABC system (periplasm to extracellular)
   ATP [cytosol] + H2O [cytosol] + (O16 antigen)x4 core oligosaccharide lipid A [periplasm] → ADP [cytosol] + H+ [cytosol] + (O16 antigen)x4 core oligosaccharide lipid A [extracellular space] + Phosphate [cytosol]
   Genes: lptG [b4262] and lptF [b4261] and lptC [b3199] and lptB [b3201] and lptA [b3200] and lptD [b0054] and lptE [b0641]

47. Lipid A transport via ABC system (periplasm)
   ATP [cytosol] + H2O [cytosol] + KDO(2)-lipid (A) [cytosol] → ADP [cytosol] + H+ [cytosol] + KDO(2)-lipid (A) [periplasm] + Phosphate [cytosol]
   Genes: msbA [b0914]

48. Lipid A transport via ABC system (periplasm to extracellular)
   ATP [cytosol] + H2O [cytosol] + KDO(2)-lipid (A) [periplasm] → ADP [cytosol] + H+ [cytosol] + KDO(2)-lipid (A) [extracellular space] + Phosphate [cytosol]
   Genes: lptG [b4262] and lptF [b4261] and lptC [b3199] and lptB [b3201] and lptA [b3200] and lptD [b0054] and lptE [b0641]

49. Lipid A:hexadecanoate transferase (n-C16:0) (extracellular membrane)
   H+ + Hexadecanoate (n-C16:0) + KDO(2)-lipid (A) → H2O + Hepta-acylated KDO(2)-lipid (A)  (extracellular space)
   Genes: pagP [b0622]

50. Phosphoethanolamine transferase (c-C16:1)
   KDO(2)-lipid (A) + Phosphatidylethanolamine (dihexadec-9enoyl, n-C16:1) → 1,2-Diacyl-sn-glycerol (dihexadec-9-enoyl, n-C16:1) + Phosphoethanolamine KDO(2)-lipid (A)  (periplasm)
   Genes: eptB [b3546]

51. Phosphoethanolamine lipid A transport via ABC system (periplasm to extracellular)
   ATP [cytosol] + Phosphoethanolamine KDO(2)-lipid (A) [periplasm] + H2O [cytosol] → ADP [cytosol] + Phosphoethanolamine KDO(2)-lipid (A) [extracellular space] + H+ [cytosol] + Phosphate [cytosol]
   Genes: lptG [b4262] and lptF [b4261] and lptC [b3199] and lptB [b3201] and lptA [b3200] and lptD [b0054] and lptE [b0641]

52. Phosphoethanolamine transferase (c-C16:1)
   KDO(2)-lipid (A) + Phosphatidylethanolamine (dioctadec-11-enoyl, n-C18:1) → 1,2-Diacyl-sn-glycerol (dioctadec-11-enoyl, n-C18:1) + Phosphoethanolamine KDO(2)-lipid (A)  (periplasm)
   Genes: eptB [b3546]

53. Endotoxin Synthesis (palmitoleoyl ACP)
   Cis-hexadec-9-enoyl-[acyl-carrier protein] (n-C16:1) + KDO(2)-lipid IV(A) → Acyl carrier protein + KDO(2)-lipid IV(A) with palmitoleoyl  (cytosol)
   Genes: lpxP [b2378]

54. Endotoxin Synthesis (myristoyl transferase)
   KDO(2)-lipid IV(A) with palmitoleoyl + Myristoyl-ACP (n-C14:0ACP) → Acyl carrier protein + Cold adapted KDO(2)-lipid (A)  (cytosol)
   Genes: lpxM [b1855]

55. Lipid (cold) A transport via ABC system (periplasm)
   ATP [cytosol] + H2O [cytosol] + Cold adapted KDO(2)-lipid (A) [cytosol] → ADP [cytosol] + H+ [cytosol] + Cold adapted KDO(2)-lipid (A) [periplasm] + Phosphate [cytosol]
   Genes: msbA [b0914]

56. Cold lipid A transport via ABC system (periplasm to extracellular)
   ATP [cytosol] + H2O [cytosol] + Cold adapted KDO(2)-lipid (A) [periplasm] → ADP [cytosol] + H+ [cytosol] + Cold adapted KDO(2)-lipid (A) [extracellular space] + Phosphate [cytosol]
   Genes: lptG [b4262] and lptF [b4261] and lptC [b3199] and lptB [b3201] and lptA [b3200] and lptD [b0054] and lptE [b0641]

57. Rhamanosyl-N-acetylglucosamyl-undecaprenyl diphosphate O-acetyltransferase (LPS O16 antigen biosynthesis)
   Acetyl-CoA + Rhamanosyl-N-acetylglucosamyl-undecaprenyl diphosphate → O-acetyl-rhamanosyl-N-acetylglucosamyl-undecaprenyl diphosphate + CoA  (cytosol)
   Genes: wbbJ [b2033]

58. Glucosyltransferase I (LPS O16 antigen biosynthesis)
   O-acetyl-rhamanosyl-N-acetylglucosamyl-undecaprenyl diphosphate + UDPglucose → Glucosyl-O-acetyl-rhamanosyl-N-acetylglucosamyl-undecaprenyl diphosphate + H+ + UDP  (cytosol)
   Genes: wbbK [b2032]

59. Galactofuranosyltransferase (LPS O16 antigen biosynthesis)
   Glucosyl-O-acetyl-rhamanosyl-N-acetylglucosamyl-undecaprenyl diphosphate + UDP-D-galacto-1,4-furanose → Galactofuranosyl-glucosyl-O-acetyl-rhamanosyl-N-acetylglucosamyl-undecaprenyl diphosphate + H+ + UDP  (cytosol)
   Genes: wbbI [b2034]

60. Glucosyltransferase II (LPS O16 antigen biosynthesis)
   Galactofuranosyl-glucosyl-O-acetyl-rhamanosyl-N-acetylglucosamyl-undecaprenyl diphosphate + UDPglucose → H+ + O16 antigen undecaprenyl diphosphate + UDP  (cytosol)

61. O16 antigen (flippase, cytoplasm to periplasm)
   O16 antigen undecaprenyl diphosphate [cytosol] → O16 antigen undecaprenyl diphosphate [periplasm]
   Genes: rfbX [b2037]

62. O16 antigen polymerase (periplasm)
   2 O16 antigen undecaprenyl diphosphate → H+ + (O16 antigen)x2 undecaprenyl diphosphate + Undecaprenyl diphosphate  (periplasm)
   Genes: wzzB [b2027] and wbbH [b2035]

63. O16 antigen polymerase (periplasm)
   (O16 antigen)x2 undecaprenyl diphosphate + O16 antigen undecaprenyl diphosphate → H+ + (O16 antigen)x3 undecaprenyl diphosphate + Undecaprenyl diphosphate  (periplasm)
   Genes: wzzB [b2027] and wbbH [b2035]

64. O16 antigen polymerase (periplasm)
   (O16 antigen)x3 undecaprenyl diphosphate + O16 antigen undecaprenyl diphosphate → H+ + (O16 antigen)x4 undecaprenyl diphosphate + Undecaprenyl diphosphate  (periplasm)
   Genes: wzzB [b2027] and wbbH [b2035]

65. Sedoheptulose 7-phosphate isomerase, EC 5.3.1.28
   Sedoheptulose 7-phosphate → D-Glycero-D-manno-heptose 7-phosphate  (cytosol)
   Genes: gmhA [b0222]

66. D-glycero-D-manno-heptose 7-phosphate kinase
   ATP + D-Glycero-D-manno-heptose 7-phosphate → ADP + D-Glycero-D-manno-heptose 1,7-bisphosphate + H+  (cytosol)
   Genes: hldE [b3052]

67. D-glycero-D-manno-heptose 1,7-bisphosphate phosphatase
   D-Glycero-D-manno-heptose 1,7-bisphosphate + H2O → D-Glycero-D-manno-heptose 1-phosphate + Phosphate  (cytosol)
   Genes: gmhB [b0200]

68. D-glycero-D-manno-hepose 1-phosphate adenyltransferase, EC 2.7.7.70
   ATP + D-Glycero-D-manno-heptose 1-phosphate + H+ → ADP-D-glycero-D-manno-heptose + Diphosphate  (cytosol)
   Genes: hldE [b3052]

69. ADP-D-glycero-D-manno-heptose epimerase, EC 5.1.3.20
   ADP-D-glycero-D-manno-heptose → ADP-L-glycero-D-manno-heptose  (cytosol)
   Genes: rfaD [b3619]

70. UDP-glucuronate C-4'' decarboxylase, EC 1.1.1.305
   NAD+ + UDP-D-glucuronate → CO2 + NADH + UDP-4-keto-pyranose  (cytosol)
   Genes: arnA [b2255]

71. UDP-4''-ketopentose:UDP-4-amino-4-deoxy-L-arabinose aminotransferase, EC 2.6.1.87
   L-Glutamate + UDP-4-keto-pyranose ⇌ 2-Oxoglutarate + Uridine 5''-diphospho-{beta}-4-deoxy-4-amino-L-arabinose  (cytosol)
   Genes: arnB [b2253]

72. UDP-L-Ara4N formyltransferase, EC 2.1.2.13
   10-Formyltetrahydrofolate + Uridine 5''-diphospho-{beta}-4-deoxy-4-amino-L-arabinose → H+ + 5,6,7,8-Tetrahydrofolate + Uridine 5''-diphospho-{beta}-4-deoxy-4-formamido-L-arabinose  (cytosol)
   Genes: arnA [b2255]